A KEGG organism pathway
Organism: Clostridium botulinum A ATCC 19397 (Prokaryotes > Bacteria > Clostridia > Clostridium)
Genes are placed on KEGG's reference pathway by orthology. The organism may not use every step.

Reaction sequence 1 (genes listed for only part of it):
(1) Pyruvate + Thiamin diphosphate => 2-(alpha-Hydroxyethyl)thiamine diphosphate. Reaction R00014. No gene is listed for this step.
(2) 2-(alpha-Hydroxyethyl)thiamine diphosphate + Enzyme N6-(lipoyl)lysine => [Dihydrolipoyllysine-residue acetyltransferase] S-acetyldihydrolipoyllysine + Thiamin diphosphate. Reaction R03270. No gene is listed for this step.
(3) [Dihydrolipoyllysine-residue acetyltransferase] S-acetyldihydrolipoyllysine <=> Acetyl-CoA + Enzyme N6-(dihydrolipoyl)lysine. Acetyl-CoA + Enzyme N6-(dihydrolipoyl)lysine <=> CoA + [Dihydrolipoyllysine-residue acetyltransferase] S-acetyldihydrolipoyllysine (R02569, EC 2.3.1.12). Catalysed by pyruvate dehydrogenase E2 component (dihydrolipoyllysine-residue acetyltransferase): acoC (CLB_1650).
* Alternative to steps 1-3: Pyruvate => Acetyl-CoA. Pyruvate + CoA + NAD+ <=> Acetyl-CoA + CO2 + NADH + H+ (R00209, EC 1.2.1.104). Catalysed by dihydrolipoyl dehydrogenase: CLB_0739, acoL (CLB_1651); pyruvate dehydrogenase E2 component (dihydrolipoyllysine-residue acetyltransferase): acoC. Alternatively: 2 Reduced ferredoxin + Acetyl-CoA + CO2 + 2 H+ <=> 2 Oxidized ferredoxin + Pyruvate + CoA (R01196, EC 1.2.7.1, 1.2.7.11). Catalysed by 2-oxoglutarate/2-oxoacid ferredoxin oxidoreductase subunit alpha: CLB_3479; pyruvate-ferredoxin/flavodoxin oxidoreductase: CLB_1223, CLB_2701. Alternatively: Pyruvate + CoA + Oxidized flavodoxin <=> Acetyl-CoA + CO2 + Reduced flavodoxin (R10866, EC 1.2.8.1). Catalysed by pyruvate-ferredoxin/flavodoxin oxidoreductase: CLB_1223, CLB_2701.
(4) Enzyme N6-(dihydrolipoyl)lysine <=> Enzyme N6-(lipoyl)lysine. Enzyme N6-(dihydrolipoyl)lysine + NAD+ <=> Enzyme N6-(lipoyl)lysine + NADH + H+ (R07618, EC 1.8.1.4). Catalysed by dihydrolipoyl dehydrogenase: CLB_0739, acoL.

Reaction sequence 2:
(1) Acetyl-CoA <=> Acetyl phosphate. Acetyl-CoA + Orthophosphate <=> CoA + Acetyl phosphate (R00230, EC 2.3.1.8). Catalysed by phosphate acetyltransferase: pta (CLB_2325).
(2) Acetyl phosphate <=> Acetate. ATP + Acetate <=> ADP + Acetyl phosphate (R00315, EC 2.7.2.1). Catalysed by acetate kinase: ackA (CLB_2324).

Further reactions:
* Pyruvate <=> Phosphoenolpyruvate. ATP + Pyruvate + Orthophosphate <=> AMP + Phosphoenolpyruvate + Diphosphate (R00206, EC 2.7.9.1). Catalysed by pyruvate, orthophosphate dikinase: ppdK (CLB_2905).
* Phosphoenolpyruvate => Pyruvate. ATP + Pyruvate <=> ADP + Phosphoenolpyruvate (R00200, EC 2.7.1.40). Catalysed by pyruvate kinase: pykA (CLB_3428).
* Acetyl-CoA + Formate <=> Pyruvate. Acetyl-CoA + Formate <=> CoA + Pyruvate (R00212, EC 2.3.1.54). Catalysed by formate C-acetyltransferase: pfl (CLB_3252).
* Acetyl-CoA => Acetoacetyl-CoA. 2 Acetyl-CoA <=> CoA + Acetoacetyl-CoA (R00238, EC 2.3.1.9). Catalysed by acetyl-CoA C-acetyltransferase: CLB_3236.
* (S)-Malate <=> Pyruvate. (S)-Malate + NAD+ <=> Pyruvate + CO2 + NADH + H+ (R00214, EC 1.1.1.38). Catalysed by malate dehydrogenase (oxaloacetate-decarboxylating): CLB_0251, CLB_0289.
* Pyruvate => Oxaloacetate. ATP + Pyruvate + HCO3- <=> ADP + Orthophosphate + Oxaloacetate (R00344, EC 6.4.1.1). Catalysed by pyruvate carboxylase: pyc (CLB_3368).
* Acetyl-CoA => Malonyl-CoA. ATP + Acetyl-CoA + HCO3- <=> ADP + Orthophosphate + Malonyl-CoA (R00742, EC 6.4.1.2). Catalysed by acetyl-CoA carboxylase, biotin carboxylase subunit: accC (CLB_3676); acetyl-CoA carboxylase carboxyl transferase subunit alpha: accA (CLB_3674); acetyl-CoA carboxylase carboxyl transferase subunit beta: accD (CLB_3675); acetyl-CoA carboxylase biotin carboxyl carrier protein: accB (CLB_3678).
* (R)-Lactate <=> Pyruvate. (R)-Lactate + NAD+ <=> Pyruvate + NADH + H+ (R00704, EC 1.1.1.28). Catalysed by D-lactate dehydrogenase: ldhA (CLB_3339).
* (R)-Lactate => Pyruvate. (R)-Lactate + 2 NAD+ + 2 Reduced ferredoxin <=> Pyruvate + 2 NADH + 2 Oxidized ferredoxin (R13049, EC 1.1.1.436). Catalysed by lactate dehydrogenase (NAD+,ferredoxin) subunit LctD: CLB_1049; lactate dehydrogenase (NAD+,ferredoxin) subunit LctC: CLB_1048; lactate dehydrogenase (NAD+,ferredoxin) subunit LctB: CLB_1047.
* Phosphoenolpyruvate => Pyruvate. Nucleoside triphosphate + Pyruvate <=> NDP + Phosphoenolpyruvate (R02320, EC 2.7.1.40). Catalysed by pyruvate kinase: pykA.
* (S)-Malate <=> Fumarate. (S)-Malate <=> Fumarate + H2O (R01082, EC 4.2.1.2). Catalysed by fumarate hydratase subunit alpha: CLB_3498; fumarate hydratase subunit beta: CLB_3497.
* (S)-Lactate <=> Pyruvate. (S)-Lactate + NAD+ <=> Pyruvate + NADH + H+ (R00703, EC 1.1.1.27). Catalysed by L-lactate dehydrogenase: ldh (CLB_1540).
* (S)-Lactate <=> (R)-Lactate (R01450, EC 5.1.2.1). Catalysed by lactate racemase: CLB_1046, CLB_1749, CLB_1959.
* (S)-Lactate => Pyruvate. (S)-Lactate + 2 NAD+ + 2 Reduced ferredoxin <=> Pyruvate + 2 NADH + 2 Oxidized ferredoxin (R13050, EC 1.1.1.436). Catalysed by lactate dehydrogenase (NAD+,ferredoxin) subunit LctD: CLB_1049; lactate dehydrogenase (NAD+,ferredoxin) subunit LctC: CLB_1048; lactate dehydrogenase (NAD+,ferredoxin) subunit LctB: CLB_1047.
* Acetaldehyde <=> Acetyl-CoA. Acetaldehyde + CoA + NAD+ <=> Acetyl-CoA + NADH + H+ (R00228, EC 1.2.1.10). Catalysed by acetaldehyde dehydrogenase (acetylating): eutE (CLB_2045); acetaldehyde dehydrogenase / alcohol dehydrogenase: adhE (CLB_0388).
* Acetaldehyde <=> Acetate. Acetaldehyde + NAD+ + H2O <=> Acetate + NADH + H+ (R00710, EC 1.2.1.3). Catalysed by aldehyde dehydrogenase (NAD+): CLB_1139.
* Ethanol <=> Acetaldehyde. Ethanol + NAD+ <=> Acetaldehyde + NADH + H+ (R00754, EC 1.1.1.1). Catalysed by acetaldehyde dehydrogenase / alcohol dehydrogenase: adhE.
* (R)-S-Lactoylglutathione => (R)-Lactate. (R)-S-Lactoylglutathione + H2O <=> Glutathione + (R)-Lactate (R01736, EC 3.1.2.6). Catalysed by hydroxyacylglutathione hydrolase: CLB_3086.
* Methylglyoxal <=> (S)-Lactaldehyde. (S)-Lactaldehyde + NADP+ <=> Methylglyoxal + NADPH + H+ (R02260, EC 1.1.1.283). Catalysed by methylglyoxal/glyoxal reductase: CLB_1023.

The pathway described above: Pyruvate metabolism - Clostridium botulinum A ATCC 19397
KEGG pathway cba00620
Class: Metabolism > Carbohydrate metabolism

Modules complete in this genome:
* Phosphate acetyltransferase-acetate kinase pathway, acetyl-CoA => acetate (M00579)
* Pyruvate oxidation, pyruvate => acetyl-CoA (M00307)
